nanno_CCMP537_no_underscores (svooss/iSO1949_N_oceanica-GEM): Exchange
Organism: an organism or community that the file does not name
45 reactions.

Boundary reactions, extracellular, leaves the system: H+; Sulfate; Fe2+; Fe3+; Bicarbonate; Selenite; H2; 6-Mercaptopurine; Thioguanine; Tegafur; 5-Fluorouracil; Citalopram; Lidocaine.

Boundary reactions, extracellular, both ways: H2O; Phosphate; Magnesium; Sodium; photon (380 to 750 nm, visible spectrum); O2; CO2; Hypoxanthine; HSO3; Sulfur.

Boundary reactions, extracellular, closed by default: Ammonium; Acetate; D-Ribose; Nitrite; L-Histidine; Urea; acetamide; Guanine; Adenine; Allantoate; Allantoin; L-Ornithine; L-Glutamine; Urate; L-Leucine; L-Arginine; Ethanol; Formate; Glycolate; Succinate; D-Lactate.

Boundary reactions, extracellular, enters the system: Nitrate.